Others in Bradyrhizobium japonicum USDA 6
Subsystem of AGORA2 Bradyrhizobium japonicum USDA 6, a genome-scale metabolic model of Bradyrhizobium japonicum USDA 6, version 2.01. It holds 3 reactions and 10 genes.

reaction | equation | compartment | EC | gene rule | PMID
MALDC: Malonate decarboxylase | Malonate + H+ => Acetate + CO2 | cytosol | 4.1.1.89 | g.23376.CDS.6507 and g.23376.CDS.6578 and g.23376.CDS.6541 and unknown gene and g.23376.CDS.6226 and g.23376.CDS.6908 and g.23376.CDS.6087 | -
TCBO: Tricarballylate oxidase | Ubiquinone-8 + Tricarballylate => cis-Aconitate + Ubiquinol-8 | cytosol | - | g.23376.CDS.7080 and g.23376.CDS.7216 | -
TRDOXOX: Peptide-methionine thioredoxin-disulfide S-oxidoreductase | H2O + Peptide-L-methionine + Oxidized thioredoxin <=> Peptide-L-methionine (R)-S-oxide + Reduced thioredoxin | cytosol | - | g.23376.CDS.3513 or g.23376.CDS.2316 | -

Genes: g.23376.CDS.6507, g.23376.CDS.6578, g.23376.CDS.6541, g.23376.CDS.6226, g.23376.CDS.6908, g.23376.CDS.6087, g.23376.CDS.7080, g.23376.CDS.7216, g.23376.CDS.3513, g.23376.CDS.2316